Fatty Acid Metabolism in Leishmania major strain Friedlin
Subsystem of iAC560 (opencobra/m_model_collection), a genome-scale metabolic model of Leishmania major strain Friedlin. It holds 4 reactions.
The model file names no subsystems; reactions are grouped by the subsystem or pathway that their identifiers have in BiGG, VMH, KEGG or MetaCyc, so a group may be only a fragment of its pathway.

1. fatty-acyl-ACP hydrolase, EC 3.1.2.14
   H2O + Octadecanoyl ACP n C180ACP ⇌ acyl carrier protein + H + octadecanoate n C180  (cytosol)

2. fatty-acyl-ACP hydrolase, EC 3.1.2.14
   H2O + Octadecenoyl ACP n C181ACP ⇌ acyl carrier protein + H + octadecenoate n C181  (cytosol)

3. fatty-acyl-ACP hydrolase
   H2O + Octadecynoyl ACP n C182ACP ⇌ acyl carrier protein + H + octadecdienoate n C182  (cytosol)

4. Malonyl-CoA-ACO transacylase, mitochondrial, EC 2.3.1.-, 2.3.1.0, 2.3.1.39
   acyl carrier protein + Malonyl CoA ⇌ Coenzyme A + Malonyl acyl carrier protein  (mitochondria)